E. coli iJR904 (bioasp/meneco-pp), a genome-scale metabolic model of an organism or community that the file does not name: subsystems with one or two reactions
The model file names no subsystems; reactions are grouped by the subsystem or pathway that their identifiers have in BiGG, VMH, KEGG or MetaCyc, so a group may be only a fragment of its pathway.

Alternate Carbon
1. Trans-aconitate methyltransferase, EC 2.1.1.144
   acon-T + S-Adenosyl-L-methionine → E-3-carboxy-2-pentenedioate 6-methyl ester + S-Adenosyl-L-homocysteine  (cytosol)

Methionine and cysteine metabolism
1. AHC
   S-Adenosyl-L-homocysteine + H2O ⇌ hcys-L + Adenosine  (cytosol)

Purine catabolism
1. ALLTAH
   Allantoate + H2O → Urea CH4N2O + (-)-Ureidoglycolate  (cytosol)

Purine metabolism
1. Allantoin transport in via proton symport
   Allantoin [extraorganism] + H+ [extraorganism] ⇌ H+ [cytosol] + Allantoin [cytosol]

Biomass and maintenance functions
1. ATP maintenance requirement, EC 3.6.1.15, 3.6.1.3, 3.6.1.5
   ATP C10H12N5O13P3 + H2O → ADP C10H12N5O10P2 + H+ + Phosphate  (cytosol)

Glycine, serine and threonine metabolism
1. Betaine-aldehyde dehydrogenase, EC 1.2.1.8
   Betaine aldehyde + H2O + NAD+ → 2 H+ + Glycine betaine + NADH  (cytosol)

Alternate Carbon and Nitrogen source, Amines and Polyamines Metabolism
1. Betaine-aldehyde dehydrogenase, EC 1.2.1.8
   Betaine aldehyde + H2O + NADP+ → 2 H+ + NADPH + Glycine betaine  (cytosol)

ROS Detoxification
1. Catalase, EC 1.11.1.21, 1.11.1.6
   2 Hydrogen peroxide → 2 H2O + O2  (cytosol)
2. Superoxide dismutase, EC 1.15.1.1
   2 H+ + 2 Superoxide anion → Hydrogen peroxide + O2  (cytosol)

Sulfite metabolism
1. Cyanide sulfurtransferase, EC 2.8.1.1
   Hydrogen cyanide + Thiosulfate → Sulfite + Thiocyanate + H+  (cytosol)

Secondary transporters
1. 2-dehydro-3-deoxy-D-gluconate transport via proton symport, reversible
   2-Dehydro-3-deoxy-D-gluconate [extraorganism] + H+ [extraorganism] ⇌ H+ [cytosol] + 2-Dehydro-3-deoxy-D-gluconate [cytosol]

Heme synthesis
1. G1SATi
   L-Glutamate 1-semialdehyde → 5-Amino-4-oxopentanoate  (cytosol)

Glycerophospholipid metabolism
1. Glycerophosphodiester phosphodiesterase (Glycerophosphoethanolamine), EC 3.1.4.2, 3.1.4.46
   Sn-Glycero-3-phosphoethanolamine + H2O → H+ + Glycerol 3-phosphate + Ethanolamine  (cytosol)
2. Glycerophosphodiester phosphodiesterase (Glycerophosphoinositol), EC 3.1.4.44
   Sn-Glycero-3-phospho-1-inositol + H2O → H+ + Myo-Inositol + Glycerol 3-phosphate  (cytosol)

Energy Metabolism
1. Hydrogenase (menaquinone8: 2 protons)
   Hydrogen [cytosol] + 2 H+ [cytosol] + Menaquinone 8 [cytosol] → 2 H+ [extraorganism] + Menaquinol 8 [cytosol]

Ubiquinone and other terpenoid-quinone biosynthesis
1. ICHORSi
   Chorismate → Isochorismate  (cytosol)

Polyprenyl Metabolism
1. 2C-methyl-D-erythritol 2,4 cyclodiphosphate dehydratase
   2-C-methyl-D-erythritol 2,4-cyclodiphosphate + H+ → H2O + 1-hydroxy-2-methyl-2-(E)-butenyl 4-diphosphate  (cytosol)

Propanoate metabolism
1. MICITD
   Cis-2-Methylaconitate + H2O → Methylisocitrate  (cytosol)

Oxidoreduction of electron transfer metabolites
1. NADH dehydrogenase (ubiquinone-8 & 3.5 protons), EC 1.6.5.3
   4.5 H+ [cytosol] + NADH [cytosol] + Ubiquinone-8 [cytosol] → 3.5 H+ [extraorganism] + NAD+ [cytosol] + Ubiquinol-8 [cytosol]

Vitamin B6 metabolism
1. PDX5PO
   O2 + Pyridoxine 5'-phosphate ⇌ Hydrogen peroxide + Pyridoxal 5'-phosphate  (cytosol)

Phenylalanine metabolism
1. Phenethylamine oxidase, EC 1.4.3.21, 1.4.3.22, 1.4.3.4
   H2O + O2 + Phenethylamine → Hydrogen peroxide + Ammonium + Phenylacetaldehyde  (cytosol)

Peptidoglycan Metabolism
1. Peptidoglycan subunit synthesis
   Undecaprenyl-diphospho-N-acetylmuramoyl-(N-acetylglucosamine)-L-ala-D-glu-meso-2,6-diaminopimeloyl-D-ala-D-ala → H+ + Peptidoglycan subunit of Escherichia coli + Undecaprenyl diphosphate  (cytosol)

Fructose and mannose metabolism
1. L-rhamnose transport via proton symport
   H+ [extraorganism] + L-Rhamnose [extraorganism] → H+ [cytosol] + L-Rhamnose [cytosol]

PEP-dependent transporter
1. D-sorbitol transport via PEP:Pyr PTS
   Phosphoenolpyruvate [cytosol] + sbt-D [extraorganism] → D-Sorbitol 6-phosphate [cytosol] + Pyruvate [cytosol]

Selenoamino acid metabolism
1. Selenophosphate synthase, EC 2.7.9.3
   ATP C10H12N5O13P3 + H2O + Selenide → Selenophosphate + Phosphate + AMP C10H12N5O7P  (cytosol)

SUCC transport
1. Succinate transport via ABC system
   ATP C10H12N5O13P3 [cytosol] + H2O [cytosol] + Succinate [extraorganism] → ADP C10H12N5O10P2 [cytosol] + Succinate [cytosol] + H+ [cytosol] + Phosphate [cytosol]

FUM transport
1. Succinate:fumarate antiporter
   Fumarate [extraorganism] + Succinate [cytosol] ⇌ Succinate [extraorganism] + Fumarate [cytosol]

Glycine, serine, alanine, and threonine metabolism
1. THRAr
   thr-L ⇌ Acetaldehyde + Glycine  (cytosol)

Thiamine metabolism
1. TMKr
   ATP C10H12N5O13P3 + Thiamin ⇌ ADP C10H12N5O10P2 + H+ + Thiamin monophosphate  (cytosol)

Starch and sucrose metabolism
1. Alpha,alpha-trehalase, EC 3.2.1.28
   H2O + Trehalose → 2 glc-D  (extraorganism)

Glyoxylate and dicarboxylate metabolism
1. TRSAR
   2-Hydroxy-3-oxopropanoate + H+ + NADH → NAD+ + (R)-Glycerate  (cytosol)